One subsystem of bin20.fa_assembly.RAST.mdl (vicru93/Community-scale-metabolic-modelling-in-AD), a genome-scale metabolic model of an organism or community that the file does not name: 3 reactions and 5 genes.
The model file names no subsystems; reactions are grouped by the subsystem or pathway that their identifiers have in BiGG, VMH, KEGG or MetaCyc, so a group may be only a fragment of its pathway.

reaction | equation | compartment | EC | gene rule | PMID
Sedoheptulose 1,7-bisphosphate D-glyceraldehyde-3-phosphate-lyase | Sedoheptulose 1,7-bisphosphate ⇌ Glycerone-phosphate + D-Erythrose4-phosphate | cytosol | 4.1.2.13, 4.1.2.- | bin20.fa_assembly.RAST.CDS.693 and bin20.fa_assembly.RAST.CDS.693_mRNA | -
D-fructose-6-phosphate D-erythrose-4-phosphate-lyase (adding phosphate; acetyl-phosphate-forming) | Phosphate + D-fructose-6-phosphate ⇌ H2O + Acetylphosphate + D-Erythrose4-phosphate | cytosol | 4.1.2.22 | bin20.fa_assembly.RAST.CDS.33 | -
D-Fructose 6-phosphate:D-glyceraldehyde-3-phosphate glycolaldehyde transferase | D-fructose-6-phosphate + Glyceraldehyde3-phosphate ⇌ D-Xylulose5-phosphate + D-Erythrose4-phosphate | cytosol | 2.2.1.1 | bin20.fa_assembly.RAST.CDS.313 and bin20.fa_assembly.RAST.CDS.313_mRNA | -

Genes: bin20.fa_assembly.RAST.CDS.693, bin20.fa_assembly.RAST.CDS.693_mRNA, bin20.fa_assembly.RAST.CDS.33, bin20.fa_assembly.RAST.CDS.313, bin20.fa_assembly.RAST.CDS.313_mRNA

Subsystem: Carbon fixation in photosynthetic organisms